AGORA2 Bifidobacterium animalis lactis DSM 10140: Tryptophan metabolism
Organism: Bifidobacterium animalis lactis DSM 10140
9 reactions and 11 genes.

reaction | equation | compartment | EC | gene rule | PMID
anthranilate synthase | chorismate + L-glutamine -> anthranilate + L-glutamate + H+ + Pyruvate | cytosol | 4.1.3.27 | 555970.3.788_1.peg or 555970.3.80_2.peg | -
anthranilate phosphoribosyltransferase | anthranilate + 5-Phospho-alpha-D-ribose 1-diphosphate -> Diphosphate + N-(5-Phospho-D-ribosyl)anthranilate | cytosol | 2.4.2.18 | 555970.3.1108_5.peg | -
phosphoribosylanthranilate isomerase | N-(5-Phospho-D-ribosyl)anthranilate <-> 1-(2-Carboxyphenylamino)-1-deoxy-D-ribulose 5-phosphate | cytosol | 5.3.1.24 | 555970.3.1223_7.peg | -
indole-3-glycerol-phosphate synthase | 1-(2-Carboxyphenylamino)-1-deoxy-D-ribulose 5-phosphate + H+ -> C-(3-Indolyl)-glycerol 3-phosphate + CO2 + H2O | cytosol | 4.1.1.48 | 555970.3.792_9_11.peg | -
tryptophan synthase (indoleglycerol phosphate) | C-(3-Indolyl)-glycerol 3-phosphate + L-serine -> Glyceraldehyde 3-phosphate + H2O + L-tryptophan | cytosol | 4.2.1.20 | 555970.3.792_9_11.peg or 555970.3.793_10.peg | -
tryptophan transaminase | 2-Oxoglutarate + L-tryptophan <-> L-glutamate + Indolepyruvate | cytosol | 2.6.1.27 | 555970.3.peg.1227 | -
tryptophan synthase (indoleglycerol phosphate) | C-(3-Indolyl)-glycerol 3-phosphate -> Glyceraldehyde 3-phosphate + Indole | cytosol | 4.1.2.8, 4.2.1.20 | 555970.12.peg.804 and 555970.3.peg.793 | -
tryptophan synthase (indole) | Indole + L-serine -> H2O + L-tryptophan | cytosol | 4.2.1.122, 4.2.1.20 | 555970.12.peg.804 and 555970.3.peg.793 | -
anthranilate synthase 2 | chorismate + Ammonium -> anthranilate + H2O + H+ + Pyruvate | cytosol | 4.1.3.27 | 555970.12.peg.800 and 555970.12.peg.85 | -

Genes: 555970.3.1108_5.peg, 555970.3.788_1.peg, 555970.3.80_2.peg, 555970.12.peg.800, 555970.12.peg.85, 555970.3.792_9_11.peg, 555970.3.1223_7.peg, 555970.3.793_10.peg, 555970.12.peg.804, 555970.3.peg.793, 555970.3.peg.1227